One subsystem of KBase model GCF_000831005.1, a genome-scale metabolic model of Marinobacter salarius: 53 reactions and 39 genes.
The model file names no subsystems; reactions are grouped by the subsystem or pathway that their identifiers have in BiGG, VMH, KEGG or MetaCyc, so a group may be only a fragment of its pathway.

1. Transport of dicarboxylates, extracellular, EC 2.A.56.-.-
   H+ [extracellular space] + Fumarate [extracellular space] <-> H+ [cytosol] + Fumarate [cytosol]
   Genes: AU15_RS04745 and AU15_RS03825 and AU15_RS10705 and AU15_RS00290

2. Transport of succinate, extracellular, EC 2.A.56.-.-
   Succinate [extracellular space] + H+ [extracellular space] <-> Succinate [cytosol] + H+ [cytosol]
   Genes: AU15_RS04745 and AU15_RS03825 and AU15_RS10705 and AU15_RS00290

3. L-methionine R-oxide transport via ABC system
   H2O [cytosol] + ATP [cytosol] + L-methionine R-oxide [extracellular space] -> ADP [cytosol] + Phosphate [cytosol] + H+ [cytosol] + L-methionine R-oxide [cytosol]
   Genes: AU15_RS18705 and AU15_RS18710

4. Lead (Pb+2) ABC transporter
   H2O [cytosol] + ATP [cytosol] + Pb [cytosol] -> ADP [cytosol] + Phosphate [cytosol] + H+ [cytosol] + Pb [extracellular space]
   Genes: AU15_RS16570

5. oligopeptide-transporting ATPase, EC 3.6.3.23, 3.A.1.5.-
   H2O [cytosol] + ATP [cytosol] + L-alanylglycine [extracellular space] -> ADP [cytosol] + Phosphate [cytosol] + H+ [cytosol] + L-alanylglycine [cytosol]
   Genes: (AU15_RS07320 and AU15_RS08340) or AU15_RS08345 or AU15_RS08330

6. Dipeptide transport via ABC system (ala-thr), EC 3.A.1.5.-
   H2O [cytosol] + ATP [cytosol] + ala-L-Thr-L [extracellular space] -> ADP [cytosol] + Phosphate [cytosol] + H+ [cytosol] + ala-L-Thr-L [cytosol]
   Genes: (AU15_RS07320 and AU15_RS08340) or AU15_RS08345 or AU15_RS08330

7. Dipeptide transport via ABC system (ala-glu), EC 3.A.1.5.-
   H2O [cytosol] + ATP [cytosol] + ala-L-glu-L [extracellular space] -> ADP [cytosol] + Phosphate [cytosol] + H+ [cytosol] + ala-L-glu-L [cytosol]
   Genes: (AU15_RS07320 and AU15_RS08340) or AU15_RS08345 or AU15_RS08330

8. salicin transport via PEP:Pyr PTS
   Phosphoenolpyruvate [cytosol] + Salicin [extracellular space] <-> Pyruvate [cytosol] + Salicin-6P [cytosol]
   Genes: AU15_RS02410

9. oligopeptide-transporting ATPase, EC 3.6.3.23, 3.A.1.5.-
   H2O [cytosol] + ATP [cytosol] + Cys-Gly [extracellular space] -> ADP [cytosol] + Phosphate [cytosol] + H+ [cytosol] + Cys-Gly [cytosol]
   Genes: (AU15_RS07320 and AU15_RS08340) or AU15_RS08345 or AU15_RS08330

10. Ammonia transport via diffusion
   NH3 [extracellular space] <-> NH3 [cytosol]
   Genes: AU15_RS03375

11. hexanesulfonate transport via ABC system
   H2O [cytosol] + ATP [cytosol] + hexanesulfonate [extracellular space] -> ADP [cytosol] + Phosphate [cytosol] + H+ [cytosol] + hexanesulfonate [cytosol]
   Genes: AU15_RS16655

12. oligopeptide-transporting ATPase, EC 3.6.3.23, 3.A.1.5.-
   H2O [cytosol] + ATP [cytosol] + Gly-Met [extracellular space] -> ADP [cytosol] + Phosphate [cytosol] + H+ [cytosol] + Gly-Met [cytosol]
   Genes: (AU15_RS07320 and AU15_RS08340) or AU15_RS08345 or AU15_RS08330

13. cytochrome oxidase bo3 (ubiquinol-8: 2.5 protons)
   0.5 O2 [cytosol] + 2.5 H+ [cytosol] + Ubiquinol-8 [cytosol] -> H2O [cytosol] + 2.5 H+ [extracellular space] + Ubiquinone-8 [cytosol]
   Genes: (AU15_RS07680 and AU15_RS07685) or AU15_RS06770 or AU15_RS19655 or AU15_RS07675

14. Hexadecanoate transport via proton symport
   H+ [extracellular space] + Palmitate [extracellular space] <-> H+ [cytosol] + Palmitate [cytosol]
   Genes: AU15_RS20000

15. oligopeptide-transporting ATPase, EC 3.6.3.23, 3.A.1.5.-
   H2O [cytosol] + ATP [cytosol] + ala-L-asp-L [extracellular space] -> ADP [cytosol] + Phosphate [cytosol] + H+ [cytosol] + ala-L-asp-L [cytosol]
   Genes: (AU15_RS07320 and AU15_RS08340) or AU15_RS08345 or AU15_RS08330

16. Gly-Phe ABC transporters, EC 3.A.1.5.-
   H2O [cytosol] + ATP [cytosol] + Gly-Phe [extracellular space] -> ADP [cytosol] + Phosphate [cytosol] + H+ [cytosol] + Gly-Phe [cytosol]
   Genes: (AU15_RS07320 and AU15_RS08340) or AU15_RS08345 or AU15_RS08330

17. ferrichrome transport via ABC system
   H2O [cytosol] + ATP [cytosol] + Ferrichrome [extracellular space] -> ADP [cytosol] + Phosphate [cytosol] + H+ [cytosol] + Ferrichrome [cytosol]
   Genes: AU15_RS20505 and AU15_RS20500 and AU15_RS16255

18. Gly-Cys ABC transporters, EC 3.A.1.5.-
   H2O [cytosol] + ATP [cytosol] + Gly-Cys [extracellular space] -> ADP [cytosol] + Phosphate [cytosol] + H+ [cytosol] + Gly-Cys [cytosol]
   Genes: (AU15_RS07320 and AU15_RS08340) or AU15_RS08345 or AU15_RS08330

19. oligopeptide-transporting ATPase, EC 3.6.3.23, 3.A.1.5.-
   H2O [cytosol] + ATP [cytosol] + Gly-Gln [extracellular space] -> ADP [cytosol] + Phosphate [cytosol] + H+ [cytosol] + Gly-Gln [cytosol]
   Genes: (AU15_RS07320 and AU15_RS08340) or AU15_RS08345 or AU15_RS08330

20. iron (III) dicitrate transport via ABC system
   H2O [cytosol] + ATP [cytosol] + 2 Citrate [extracellular space] + fe3 [extracellular space] -> ADP [cytosol] + Phosphate [cytosol] + H+ [cytosol] + 2 Citrate [cytosol] + fe3 [cytosol]
   Genes: AU15_RS04565 or AU15_RS02145

21. ATP phosphohydrolase (vitamin B12-importing), EC 3.6.3.33
   H2O [cytosol] + ATP [cytosol] + Vitamin B12r [extracellular space] -> ADP [cytosol] + Phosphate [cytosol] + H+ [cytosol] + Vitamin B12r [cytosol]
   Genes: AU15_RS13810

22. ZN2t4
   Zn2+ [cytosol] + H+ [extracellular space] + K+ [extracellular space] <-> Zn2+ [extracellular space] + H+ [cytosol] + K+ [cytosol]
   Genes: AU15_RS16520 and AU15_RS13735 and AU15_RS11350 and AU15_RS16485

23. Gly-Try ABC transporters, EC 3.A.1.5.-
   H2O [cytosol] + ATP [cytosol] + Gly-Tyr [extracellular space] -> ADP [cytosol] + Phosphate [cytosol] + H+ [cytosol] + Gly-Tyr [cytosol]
   Genes: (AU15_RS07320 and AU15_RS08340) or AU15_RS08345 or AU15_RS08330

24. Tetradecanoate transport via proton symport
   H+ [extracellular space] + Myristic acid [extracellular space] <-> H+ [cytosol] + Myristic acid [cytosol]
   Genes: AU15_RS20000

25. L-methionine S-oxide transport via ABC system
   H2O [cytosol] + ATP [cytosol] + L-Methionine S-oxide [extracellular space] -> ADP [cytosol] + Phosphate [cytosol] + H+ [cytosol] + L-Methionine S-oxide [cytosol]
   Genes: AU15_RS18705 and AU15_RS18710

26. chlorideion transport out via diffusion
   Cl- [cytosol] <-> Cl- [extracellular space]
   Genes: AU15_RS17250

27. oligopeptide-transporting ATPase, EC 3.6.3.23, 3.A.1.5.-
   H2O [cytosol] + ATP [cytosol] + Ala-Leu [extracellular space] -> ADP [cytosol] + Phosphate [cytosol] + H+ [cytosol] + Ala-Leu [cytosol]
   Genes: (AU15_RS07320 and AU15_RS08340) or AU15_RS08345 or AU15_RS08330

28. cadminum transport out via antiport
   H+ [extracellular space] + K+ [extracellular space] + Cd2+ [cytosol] <-> H+ [cytosol] + K+ [cytosol] + Cd2+ [extracellular space]
   Genes: AU15_RS16520 and AU15_RS13735 and AU15_RS11350 and AU15_RS16485

29. cysteate transport via ABC system
   H2O [cytosol] + ATP [cytosol] + L-Cysteate [extracellular space] -> ADP [cytosol] + Phosphate [cytosol] + H+ [cytosol] + L-Cysteate [cytosol]
   Genes: AU15_RS16655

30. oligopeptide-transporting ATPase, EC 3.6.3.23
   H2O [cytosol] + ATP [cytosol] + gly-asp-L [extracellular space] -> ADP [cytosol] + Phosphate [cytosol] + H+ [cytosol] + gly-asp-L [cytosol]
   Genes: (AU15_RS07320 and AU15_RS08340) or AU15_RS08345 or AU15_RS08330

31. Fe(III)dicitrate-ABC transport, EC 3.6.3.34, 7.2.2.r
   H2O [cytosol] + ATP [cytosol] + Fe(III)dicitrate [extracellular space] -> ADP [cytosol] + Phosphate [cytosol] + H+ [cytosol] + Fe(III)dicitrate [cytosol]
   Genes: AU15_RS04565 and AU15_RS02145

32. nitrate transport in via proton symport
   H+ [extracellular space] + Nitrate [extracellular space] <-> H+ [cytosol] + Nitrate [cytosol]
   Genes: AU15_RS19605

33. MOPS transport via ABC system
   H2O [cytosol] + ATP [cytosol] + MOPS [extracellular space] -> ADP [cytosol] + Phosphate [cytosol] + H+ [cytosol] + MOPS [cytosol]
   Genes: AU15_RS16655

34. Hypoxanthine ion-coupled transport
   H+ [extracellular space] + HYXN [extracellular space] <-> H+ [cytosol] + HYXN [cytosol]
   Genes: AU15_RS13355

35. Dipeptide transport via ABC system (gly-pro-L), EC 3.A.1.5.-
   H2O [cytosol] + ATP [cytosol] + gly-pro-L [extracellular space] -> ADP [cytosol] + Phosphate [cytosol] + H+ [cytosol] + gly-pro-L [cytosol]
   Genes: (AU15_RS07320 and AU15_RS08340) or AU15_RS08345 or AU15_RS08330

36. sulfate transport in via proton symport, EC 2.A.53.-.-
   Sulfate [extracellular space] + H+ [extracellular space] <-> Sulfate [cytosol] + H+ [cytosol]
   Genes: AU15_RS14175 and AU15_RS13440

37. cytochrome-c oxidase (H+/e- = 2), EC 1.9.3.1
   0.5 O2 [cytosol] + 6 H+ [cytosol] + 2 Cytochrome c2+ [cytosol] <-> H2O [cytosol] + 4 H+ [extracellular space] + 2 Cytochrome c3+ [cytosol]
   Genes: AU15_RS04200 and AU15_RS04210

38. Gly-Leu ABC transporters, EC 3.A.1.5.-
   H2O [cytosol] + ATP [cytosol] + Gly-Leu [extracellular space] -> ADP [cytosol] + Phosphate [cytosol] + H+ [cytosol] + Gly-Leu [cytosol]
   Genes: (AU15_RS07320 and AU15_RS08340) or AU15_RS08345 or AU15_RS08330

39. O2 transport via diffusion
   O2 [extracellular space] <-> O2 [cytosol]

40. Vitamin ABC transport
   H2O [cytosol] + ATP [cytosol] + Vitamin B12 [extracellular space] -> ADP [cytosol] + Phosphate [cytosol] + H+ [cytosol] + Vitamin B12 [cytosol]
   Genes: AU15_RS13810

41. choline transport via proton symport
   H+ [extracellular space] + Choline [extracellular space] <-> H+ [cytosol] + Choline [cytosol]
   Genes: AU15_RS14445

42. Dipeptide transport via ABC system (gly-glu)
   H2O [cytosol] + ATP [cytosol] + gly-glu-L [extracellular space] -> ADP [cytosol] + Phosphate [cytosol] + H+ [cytosol] + gly-glu-L [cytosol]
   Genes: (AU15_RS07320 and AU15_RS08340) or AU15_RS08345 or AU15_RS08330

43. oligopeptide-transporting ATPase, EC 3.6.3.23, 3.A.1.5.-
   H2O [cytosol] + ATP [cytosol] + Ala-Gln [extracellular space] -> ADP [cytosol] + Phosphate [cytosol] + H+ [cytosol] + Ala-Gln [cytosol]
   Genes: (AU15_RS07320 and AU15_RS08340) or AU15_RS08345 or AU15_RS08330

44. Dipeptide transport via ABC system (met-ala), EC 3.A.1.5.-
   H2O [cytosol] + ATP [cytosol] + met-L-ala-L [extracellular space] -> ADP [cytosol] + Phosphate [cytosol] + H+ [cytosol] + met-L-ala-L [cytosol]
   Genes: (AU15_RS07320 and AU15_RS08340) or AU15_RS08345 or AU15_RS08330

45. Dipeptide transport via ABC system (gly-asn), EC 3.A.1.5.-
   H2O [cytosol] + ATP [cytosol] + gly-asn-L [extracellular space] -> ADP [cytosol] + Phosphate [cytosol] + H+ [cytosol] + gly-asn-L [cytosol]
   Genes: (AU15_RS07320 and AU15_RS08340) or AU15_RS08345 or AU15_RS08330

46. Octadecanoate transport via proton symport
   H+ [extracellular space] + ocdca [extracellular space] <-> H+ [cytosol] + ocdca [cytosol]
   Genes: AU15_RS20000

47. oligopeptide-transporting ATPase, EC 3.6.3.23, 3.A.1.5.-
   H2O [cytosol] + ATP [cytosol] + Ala-His [extracellular space] -> ADP [cytosol] + Phosphate [cytosol] + H+ [cytosol] + Ala-His [cytosol]
   Genes: (AU15_RS07320 and AU15_RS08340) or AU15_RS08345 or AU15_RS08330

48. CO2 transporter via diffusion
   CO2 [extracellular space] <-> CO2 [cytosol]

49. cobalt transport in/out via permease (no H+)
   Co2+ [extracellular space] -> Co2+ [cytosol]

50. Copper transport via ABC system
   H2O [cytosol] + ATP [cytosol] + Cu2+ [extracellular space] -> ADP [cytosol] + Phosphate [cytosol] + Cu2+ [cytosol] + H+ [cytosol]
   Genes: AU15_RS16570

51. Copper-transporting ATPase, EC 3.6.3.-, 3.6.3.4, 3.A.3.-.-
   H2O [cytosol] + ATP [cytosol] + Cu2+ [cytosol] -> ADP [cytosol] + Phosphate [cytosol] + Cu2+ [extracellular space] + H+ [cytosol]
   Genes: AU15_RS16570

52. Mg2+-importing ATPase, EC 3.6.3.2, 7.2.2.m
   H2O [cytosol] + ATP [cytosol] + Mg [extracellular space] -> ADP [cytosol] + Phosphate [cytosol] + H+ [cytosol] + Mg [cytosol]

53. magnesium transport in/out via permease (no H+), EC 1.A.35.-.-
   Mg [cytosol] <-> Mg [extracellular space]
   Genes: AU15_RS06330

Subsystem: Transport